Oscillatoria-nigro-viridis (paromita98/RECONSTRUCTION-OF-GENOME-SCALE-METABOLIC-MODEL): 4-amino-2-methyl-5-diphosphomethylpyrimidine biosynthesis
Organism: an organism or community that the file does not name
3 reactions and 1 gene.

- H2O + NAD + AIR => 4 H+ + NADH + 2 Formate + 4-Amino-5-phosphomethyl-2-methylpyrimidine in the cytosol. 4-amino-2-methyl-5-phosphomethylpyrimidine synthetase (EC 4.1.99.17), encoded by NC_019729_1_3562836_3564128.
- H+ + ATP + 4-Amino-5-phosphomethyl-2-methylpyrimidine <=> ADP + 4-Amino-2-methyl-5-diphosphomethylpyrimidine in the cytosol. ATP:4-amino-2-methyl-5-phosphomethylpyrimidine phosphotransferase (EC 2.7.4.7), no gene assigned.
- S-Adenosyl-L-methionine + AIR => 2 H+ + Formate + L-Methionine + CO + 4-Amino-5-phosphomethyl-2-methylpyrimidine + 5'-Deoxyadenosine in the cytosol. thiC (gene name) (EC 4.1.99.17), encoded by NC_019729_1_3562836_3564128.